One subsystem of 2702.506 (emmamglass/bacterialvaginosis_interactions), a genome-scale metabolic model of Gardnerella vaginalis: 15 reactions and 21 genes.
The model file names no subsystems; reactions are grouped by the subsystem or pathway that their identifiers have in BiGG, VMH, KEGG or MetaCyc, so a group may be only a fragment of its pathway.
Gene identifiers with a prefix, such as mbj:KQ51_01759, appear to be sequence matches in KEGG and can belong to other species.

reaction | equation | compartment | EC | gene rule | PMID
Ribokinase | D-Ribose + ATP ⇌ ribose-5-phosphate + ADP + H+ | cytosol | 2.7.1.15 | mbj:KQ51_01759 or gvg:HMPREF0421_21161 or gvh:HMPREF9231_0080 or phau:PH4a_17015 | -
5-phosphoribose pyrophosphorylase | ATP + ribose-5-phosphate ⇌ AMP + H+ + PRPP | cytosol | 2.7.6.1 | gvg:HMPREF0421_20861 or gvg:HMPREF0421_21160 | -
5-phosphoribose isomerase | ribose-5-phosphate ⇌ D-Ribulose5-phosphate | cytosol | 5.3.1.6 | gvh:HMPREF9231_1170 | -
Phosphogluconate Dehydrogenase (Decarboxylating) | 6-Phospho-D-gluconate + NADP ⇌ D-Ribulose5-phosphate + NADPH + CO2 | cytosol | 1.1.1.351, 1.1.1.44 | gvh:HMPREF9231_1258 or snu:SPNA45_01674 or gvg:HMPREF0421_21329 | -
Erythrose-4-Phosphate Epimerase | D-Ribulose5-phosphate ⇌ D-Xylulose5-phosphate | cytosol | 5.1.3.1 | gvh:HMPREF9231_0758 | -
Transketolase | D-Xylulose5-phosphate + alpha-D-Ribose 5-phosphate ⇌ Glyceraldehyde3-phosphate + Sedoheptulose7-phosphate | cytosol | 2.2.1.1 | apv:Apar_0129 or gvh:HMPREF9231_0780 | -
D-Fructose 6-phosphate:D-glyceraldehyde-3-phosphate glycolaldehyde transferase | D-Xylulose5-phosphate + D-Erythrose4-phosphate ⇌ 6-O-phosphonato-beta-D-fructofuranose + Glyceraldehyde3-phosphate | cytosol | 2.2.1.1 | apv:Apar_0129 or gvh:HMPREF9231_0780 | -
Transaldolase | Glyceraldehyde3-phosphate + Sedoheptulose7-phosphate ⇌ D-fructose-6-phosphate + D-Erythrose4-phosphate | cytosol | 2.2.1.2 | gvh:HMPREF9231_0781 | -
D-Xylulose 5-Phosphate D-Glyceraldehyde-3-Phosphate-Lyase (Adding Phosphate; Acetyl-Phosphate-Forming) | Phosphate + D-Xylulose5-phosphate → H2O + Glyceraldehyde3-phosphate + Acetylphosphate | cytosol | 4.1.2.22, 4.1.2.9 | gvg:HMPREF0421_20576 | -
Gluconokinase | GLCN + ATP ⇌ ADP + H+ + 6-Phospho-D-gluconate | cytosol | 2.7.1.12 | gvg:HMPREF0421_20297 | -
6-Phosphogluconolactonase | 6-phospho-D-glucono-1-5-lactone + H2O ⇌ H+ + 6-Phospho-D-gluconate | cytosol | 3.1.1.31 | gvg:HMPREF0421_21328 | -
Phosphoglucomutase | Ribose 1-phosphate ⇌ alpha-D-Ribose 5-phosphate | cytosol | 5.4.2.2, 5.4.2.7 | jaz:YQ44_22100 or stur:STURON_00823 or gvh:HMPREF9231_1168 | -
2-Deoxy-D-ribose 1-phosphate 1,5-phosphomutase | deoxyribose-1-phosphate ⇌ deoxyribose-5-phosphate | cytosol | 5.4.2.7 | jaz:YQ44_22100 | -
Deoxyribokinase | deoxyribose-5-phosphate + ADP + H+ ⇌ Thyminose + ATP | cytosol | 2.7.1.15 | mbj:KQ51_01759 or gvg:HMPREF0421_21161 or gvh:HMPREF9231_0080 or phau:PH4a_17015 | -
6-phosphoglucose dehydrogenase | NADP + beta-D-Glucose 6-phosphate ⇌ NADPH + H+ + 6-phospho-D-glucono-1-5-lactone | cytosol | 1.1.1.49 | gvg:HMPREF0421_21326 | -

Genes: gvh:HMPREF9231_1258, snu:SPNA45_01674, gvg:HMPREF0421_21329, mbj:KQ51_01759, gvg:HMPREF0421_21161, gvh:HMPREF9231_0080, phau:PH4a_17015, gvg:HMPREF0421_20297, jaz:YQ44_22100, stur:STURON_00823, gvh:HMPREF9231_1168, apv:Apar_0129, gvh:HMPREF9231_0780, gvg:HMPREF0421_21328, gvg:HMPREF0421_20861, gvg:HMPREF0421_21160, gvg:HMPREF0421_20576, gvh:HMPREF9231_1170, gvg:HMPREF0421_21326, gvh:HMPREF9231_0781, gvh:HMPREF9231_0758

Subsystem: Pentose phosphate pathway